Cardiolipin Biosynthesis CL(16:1(9Z)/22:5(7Z,10Z,13Z,16Z,19Z)/22:5(7Z,10Z,13Z,16Z,19Z)/16:1(9Z)) (SMP0027883, PW028760)

Organism: Homo sapiens
Category: Metabolic

Description
Cardiolipin (CL) is an important component of the inner mitochondrial membrane where it constitutes about 20% of the total lipid composition. It is essential for the optimal function of numerous enzymes that are involved in mitochondrial energy metabolism. (Wikipedia) Cardiolipin biosynthesis occurs mainly in the mitochondria, but there also exists an alternative synthesis route for CDP-diacylglycerol that takes place in the endoplasmic reticulum. This second route may supplement this pathway. All membrane-localized enzymes are coloured dark green in the image. First, dihydroxyacetone phosphate (or glycerone phosphate) from glycolysis is used by the cytosolic enzyme glycerol-3-phosphate dehydrogenase [NAD(+)] to synthesize sn-glycerol 3-phosphate. Second, the mitochondrial outer membrane enzyme glycerol-3-phosphate acyltransferase esterifies an acyl-group to the sn-1 position of sn-glycerol 3-phosphate to form 1-acyl-sn-glycerol 3-phosphate (lysophosphatidic acid or LPA). Third, the enzyme 1-acyl-sn-glycerol-3-phosphate acyltransferase converts LPA into phosphatidic acid (PA or 1,2-diacyl-sn-glycerol 3-phosphate) by esterifying an acyl-group to the sn-2 position of the glycerol backbone. PA is then transferred to the inner mitochondrial membrane to continue cardiolipin synthesis. Fourth, magnesium-dependent phosphatidate cytidylyltransferase catalyzes the conversion of PA into CDP-diacylglycerol. Fifth, CDP-diacylglycerol--glycerol-3-phosphate 3-phosphatidyltransferase synthesizes phosphatidylglycerophosphate (PGP). Sixth, phosphatidylglycerophosphatase and protein-tyrosine phosphatase dephosphorylates PGP to form phosphatidylglycerol (PG). Last, cardiolipin synthase catalyzes the synthesis of cardiolipin by transferring a phosphatidyl group from a second CDP-diacylglycerol to PG. It requires a divalent metal cation cofactor.

Steps
1. NADH + Dihydroxyacetone phosphate + Hydrogen Ion => NAD + Glycerol 3-phosphate; catalyst: Glycerol-3-phosphate dehydrogenase [NAD(+)], cytoplasmic (GPD1)
2. Palmitoleyl-CoA + Glycerol 3-phosphate => Coenzyme A + LPA(16:1(9Z)/0:0); catalyst: Glycerol-3-phosphate acyltransferase 1, mitochondrial (GPAM)
3. Clupanodonoyl-CoA + LPA(16:1(9Z)/0:0) => Coenzyme A + PA(16:1(9Z)/22:5(7Z,10Z,13Z,16Z,19Z)); catalyst: 1-acyl-sn-glycerol-3-phosphate acyltransferase epsilon (AGPAT5)
4. PA(16:1(9Z)/22:5(7Z,10Z,13Z,16Z,19Z)) + Cytidine triphosphate => Pyrophosphate + CDP-DG(16:1(9Z)/22:5(7Z,10Z,13Z,16Z,19Z)); catalyst: Phosphatidate cytidylyltransferase 2 (CDS2); EC 2.7.7.41
5. Glycerol 3-phosphate + CDP-DG(16:1(9Z)/22:5(7Z,10Z,13Z,16Z,19Z)) => Cytidine monophosphate + PGP(16:1(9Z)/22:5(7Z,10Z,13Z,16Z,19Z)); catalyst: CDP-diacylglycerol--glycerol-3-phosphate 3-phosphatidyltransferase, mitochondrial (PGS1); EC 2.7.8.5
6. PGP(16:1(9Z)/22:5(7Z,10Z,13Z,16Z,19Z)) + Water => PG(16:1(9Z)/22:5(7Z,10Z,13Z,16Z,19Z)) + Phosphate; catalyst: Phosphatidylglycerophosphatase and protein-tyrosine phosphatase 1 (PTPMT1)
7. PG(16:1(9Z)/22:5(7Z,10Z,13Z,16Z,19Z)) + CDP-DG(22:5(7Z,10Z,13Z,16Z,19Z)/16:1(9Z)) => Cytidine monophosphate + CL(16:1(9Z)/22:5(7Z,10Z,13Z,16Z,19Z)/22:5(7Z,10Z,13Z,16Z,19Z)/16:1(9Z)); catalyst: Cardiolipin synthase (CRLS1)

Linked pathways
Glycolysis via Dihydroxyacetone phosphate

Proteins
Phosphatidate cytidylyltransferase 2 (CDS2, O95674); Cardiolipin synthase (CRLS1, Q9UJA2); CDP-diacylglycerol--glycerol-3-phosphate 3-phosphatidyltransferase, mitochondrial (PGS1, Q32NB8); Glycerol-3-phosphate acyltransferase 1, mitochondrial (GPAM, Q9HCL2); Glycerol-3-phosphate dehydrogenase [NAD(+)], cytoplasmic (GPD1, P21695); Phosphatidylglycerophosphatase and protein-tyrosine phosphatase 1 (PTPMT1, Q8WUK0); 1-acyl-sn-glycerol-3-phosphate acyltransferase epsilon (AGPAT5, Q9NUQ2)

Metabolites
CDP-DG(16:1(9Z)/22:5(7Z,10Z,13Z,16Z,19Z)); CDP-DG(22:5(7Z,10Z,13Z,16Z,19Z)/16:1(9Z)); CL(16:1(9Z)/22:5(7Z,10Z,13Z,16Z,19Z)/22:5(7Z,10Z,13Z,16Z,19Z)/16:1(9Z)); Clupanodonoyl-CoA; Coenzyme A; Cytidine monophosphate; Cytidine triphosphate; Dihydroxyacetone phosphate; Glycerol 3-phosphate; Hydrogen Ion; LPA(16:1(9Z)/0:0); NAD; NADH; PA(16:1(9Z)/22:5(7Z,10Z,13Z,16Z,19Z)); PG(16:1(9Z)/22:5(7Z,10Z,13Z,16Z,19Z)); PGP(16:1(9Z)/22:5(7Z,10Z,13Z,16Z,19Z)); Palmitoleyl-CoA; Phosphate; Pyrophosphate; Water

References
PMID 16678169, PMID 21173190, PMID 22409430, PMID 18238778, PMID 16460752, PMID 24549054, PMID 7772607, PMID 14702039, PMID 17974005